One subsystem of Path2Models BMID000000142539, a genome-scale metabolic model of Wolbachia endosymbiont of Onchocerca ochengi: 1 reaction and 1 gene.
The model assigns no subsystems; reactions are grouped by the KEGG pathway of their KEGG reaction, so a group may be only a fragment of its pathway. Arrows are two-way because the pipeline did not curate directions.

1. malonyl-CoA carboxy-lyase (acetyl-CoA-forming), EC 4.1.1.9
   H(+) + malonyl-CoA(5-) <-> CO(2) + acetyl-CoA(4-)  (intracellular)
   Genes: wOo_06700

Subsystem: beta-Alanine metabolism